AGORA2 Acinetobacter calcoaceticus DSM 30006 CIP 81 8: Peptide metabolism
Organism: Acinetobacter calcoaceticus DSM 30006 CIP 81 8
18 reactions and 5 genes.

reaction | equation | compartment | EC | gene rule | PMID
Hydrolysis of L-alanyl-L-aspartate | L-alanyl-L-aspartate + H2O <=> L-alanine + L-aspartate | cytosol | 3.4.11.23 | (F936_RS06510 or F936_RS08600) or F936_RS04520 or F936_RS07840 or F936_RS06785 | -
Hydrolysis of L-alanyl-L-glutamine | L-alanyl-L-glutamine + H2O <=> L-alanine + L-glutamine | cytosol | 3.4.11.23 | (F936_RS06510 or F936_RS08600) or F936_RS04520 or F936_RS07840 or F936_RS06785 | -
Hydrolysis of L-alanyl-L-glutamate | L-alanyl-L-glutamate + H2O <=> L-alanine + L-glutamate | cytosol | 3.4.11.23 | (F936_RS06510 or F936_RS08600) or F936_RS04520 or F936_RS07840 or F936_RS06785 | -
Hydrolysis of L-alanylglycine | L-alanylglycine + H2O <=> L-alanine + Glycine | cytosol | 3.4.11.23 | (F936_RS08600 or F936_RS06510) or F936_RS04520 or F936_RS07840 or F936_RS06785 | -
Hydrolysis of L-alanyl-L-histidine | L-alanyl-L-histidine + H2O <=> L-alanine + L-histidine | cytosol | 3.4.11.23 | (F936_RS06510 or F936_RS08600) or F936_RS04520 or F936_RS07840 or F936_RS06785 | -
Hydrolysis of L-alanyl-L-leucine | L-alanyl-L-leucine + H2O <=> L-alanine + L-leucine | cytosol | 3.4.11.23 | (F936_RS08600 or F936_RS06510) or F936_RS04520 or F936_RS07840 or F936_RS06785 | -
Hydrolysis of L-alanyl-L-threonine | L-alanyl-L-threonine + H2O <=> L-alanine + L-threonine | cytosol | 3.4.11.23 | (F936_RS06510 or F936_RS08600) or F936_RS04520 or F936_RS07840 or F936_RS06785 | -
Hydrolysis of L-methionyl-L-alanine | H2O + L-methionyl-L-alanine <=> L-alanine + L-methionine | cytosol | 3.4.11.23 | (F936_RS06510 or F936_RS08600) or F936_RS04520 or F936_RS07840 or F936_RS06785 | -
Hydrolysis of Glycyl-L-methionine | Glycyl-L-methionine + H2O <=> Glycine + L-methionine | cytosol | 3.4.11.23 | (F936_RS06510 or F936_RS08600) or F936_RS04520 or F936_RS07840 or F936_RS06785 | -
Hydrolysis of Glycyl-L-asparagine | Glycyl-L-asparagine + H2O <=> L-asparagine + Glycine | cytosol | 3.4.11.23 | (F936_RS08600 or F936_RS06510) or F936_RS04520 or F936_RS07840 or F936_RS06785 | -
Hydrolysis of Glycyl-L-aspartate | Glycyl-L-aspartate + H2O <=> L-aspartate + Glycine | cytosol | 3.4.11.23 | (F936_RS06510 or F936_RS08600) or F936_RS04520 or F936_RS07840 or F936_RS06785 | -
Hydrolysis of Glycyl-L-glutamine | Glycyl-L-glutamine + H2O <=> L-glutamine + Glycine | cytosol | 3.4.11.23 | (F936_RS06510 or F936_RS08600) or F936_RS04520 or F936_RS07840 or F936_RS06785 | -
Hydrolysis of Glycyl-L-glutamate | Glycyl-L-glutamate + H2O <=> L-glutamate + Glycine | cytosol | 3.4.11.23 | (F936_RS06510 or F936_RS08600) or F936_RS04520 or F936_RS07840 or F936_RS06785 | -
Hydrolysis of Glycylleucine | Glycylleucine + H2O <=> Glycine + L-leucine | cytosol | 3.4.11.2 | (F936_RS06510 or F936_RS08600) or F936_RS04520 or F936_RS07840 or F936_RS06785 | -
Hydrolysis of Glycylphenylalanine | Glycylphenylalanine + H2O <=> Glycine + L-phenylalanine | cytosol | 3.4.11.2 | (F936_RS06510 or F936_RS08600) or F936_RS04520 or F936_RS07840 or F936_RS06785 | -
Hydrolysis of Prolylglycine | Glycylproline + H2O <=> Glycine + L-proline | cytosol | 3.4.13.18 | (F936_RS06510 or F936_RS08600) or F936_RS04520 or F936_RS07840 or F936_RS06785 | -
Hydrolysis of Glycyl-L-tyrosine | Glycyl-L-tyrosine + H2O <=> Glycine + L-tyrosine | cytosol | 3.4.11.23 | (F936_RS06510 or F936_RS08600) or F936_RS04520 or F936_RS07840 or F936_RS06785 | -
Gly-Cys aminopeptidase | Gly-Cys + H2O => L-cysteine + Glycine | cytosol | - | (F936_RS08600 or F936_RS06510) or F936_RS04520 or F936_RS07840 or F936_RS06785 | -

Genes: F936_RS06510, F936_RS08600, F936_RS04520, F936_RS07840, F936_RS06785